SRR9220659.asm1 (Gibbons-Lab/2021_microbiome_course_data): Heavy Metal Tolerance
Organism: an organism or community that the file does not name
6 reactions and 3 genes.
The model file names no subsystems; reactions are grouped by the subsystem or pathway that their identifiers have in BiGG, VMH, KEGG or MetaCyc, so a group may be only a fragment of its pathway.

reaction | equation | compartment | EC | gene rule | PMID
Arsenite transporter via proton antiport  periplasm | Arsenite [cytosol] + H+ [periplasm] => Arsenite [periplasm] + H+ [cytosol] | several | - | k141_43_27 | -
Cadmium  Cd2  transport out via proton antiport  cytosolexternal | Cadmium [cytosol] + H+ [periplasm] => Cadmium [extracellular space] + H+ [cytosol] | several | - | k141_79_13 | -
Cadmium  Cd2  transport out via proton antiport  periplasmexternal | Cadmium [periplasm] + H+ [periplasm] => Cadmium [extracellular space] + H+ [cytosol] | several | - | k141_79_13 | -
Copper  Cu2  transport out via proton antiport  periplasm | Copper [cytosol] + H+ [periplasm] + Potassium [periplasm] => Copper [periplasm] + H+ [cytosol] + Potassium [cytosol] | several | - | k141_30_54 | -
Zinc  Zn2  transport out via proton antiport  cytosolexternal | H+ [periplasm] + Zinc [cytosol] => H+ [cytosol] + Zinc [extracellular space] | several | - | k141_79_13 | -
Zinc  Zn2  transport out via proton antiport  periplasmexternal | H+ [periplasm] + Zinc [periplasm] => H+ [cytosol] + Zinc [extracellular space] | several | - | k141_79_13 | -

Genes: k141_43_27, k141_79_13, k141_30_54